A KEGG organism pathway
Organism: Patiria miniata (bat star) (Eukaryotes > Animals > other Deuterostomes > Echinoderms)
The steps and any description are KEGG's general ones. This genome's genes are matched to them by orthology.
Only part of this genome's gene assignments is listed here.

## Reactions
- Citrate => cis-Aconitate. Citrate <=> cis-Aconitate + H2O (R01325, EC 4.2.1.3). Catalysed by aconitate hydratase: aco1 (119729483).
- cis-Aconitate => Isocitrate. Isocitrate <=> cis-Aconitate + H2O (R01900, EC 4.2.1.3). Catalysed by aconitate hydratase: aco1.
- Citrate <=> Isocitrate (R01324, EC 4.2.1.3). Catalysed by aconitate hydratase: aco1.
- 2-Oxoglutarate => Succinyl-CoA. 2-Oxoglutarate + CoA + NAD+ <=> Succinyl-CoA + CO2 + NADH + H+ (R08549, EC 1.2.1.105). Catalysed by dihydrolipoyl dehydrogenase: dld (119737945).
- 2-Oxoadipate => Glutaryl-CoA. 2-Oxoadipate + CoA + NAD+ <=> Glutaryl-CoA + CO2 + NADH + H+ (R01933, EC 1.2.1.-). Catalysed by dihydrolipoyl dehydrogenase: dld.
- Pyruvate => Acetyl-CoA. Pyruvate + CoA + NAD+ <=> Acetyl-CoA + CO2 + NADH + H+ (R00209, EC 1.2.1.104). Catalysed by dihydrolipoyl dehydrogenase: dld.
- 3-Methyl-2-oxobutanoic acid => 2-Methylpropanoyl-CoA. 3-Methyl-2-oxobutanoic acid + CoA + NAD+ <=> 2-Methylpropanoyl-CoA + CO2 + NADH + H+ (R01210, EC 1.2.1.25). Catalysed by 2-oxoisovalerate dehydrogenase E1 component subunit alpha: bckdha (119740584); dihydrolipoyl dehydrogenase: dld.
- (S)-3-Methyl-2-oxopentanoic acid => (S)-2-Methylbutanoyl-CoA. (S)-3-Methyl-2-oxopentanoic acid + CoA + NAD+ <=> (S)-2-Methylbutanoyl-CoA + CO2 + NADH + H+ (R03171, EC 1.2.1.25). Catalysed by 2-oxoisovalerate dehydrogenase E1 component subunit alpha: bckdha; dihydrolipoyl dehydrogenase: dld.
- 4-Methyl-2-oxopentanoate => 3-Methylbutanoyl-CoA. 4-Methyl-2-oxopentanoate + CoA + NAD+ <=> 3-Methylbutanoyl-CoA + CO2 + NADH + H+ (R01651, EC 1.2.1.25). Catalysed by 2-oxoisovalerate dehydrogenase E1 component subunit alpha: bckdha; dihydrolipoyl dehydrogenase: dld.

This pathway is 2-Oxocarboxylic acid metabolism - Patiria miniata (bat star).
KEGG pathway pmin01210
Class: Pathway map

2-Oxocarboxylic acids, also called 2-oxo acids and alpha-keto acids, are the most elementary set of metabolites that includes pyruvate (2-oxopropanoate), 2-oxobutanoate, oxaloacetate (2-oxosuccinate) and 2-oxoglutarate. This diagram illustrates the architecture of chain extension and modification reaction modules for 2-oxocarboxylic acids. The chain extension module RM001 is a tricarboxylic pathway where acetyl-CoA derived carbon is used to extend the chain length by one. The chain modification modules RM002 (including RM032) and RM033, together with a reductive amination step (RC00006 or RC00036), generate basic and branched-chain amino acids, respectively. The modification module RM030 is used in the biosynthesis of glucosinolates, a class of plant secondary metabolites, for conversion to oxime followed by addition of thio-glucose moiety. Furthermore, the chain extension from 2-oxoadipate to 2-oxosuberate is followed by coenzyme B biosynthesis in methonogenic archaea.
